Oxidative Phosphorylation in an organism or community that the file does not name
Subsystem of SRR9220557.asm1 (Gibbons-Lab/2021_microbiome_course_data), a genome-scale metabolic model of an organism or community that the file does not name. It holds 11 reactions and 15 genes.
The model file names no subsystems; reactions are grouped by the subsystem or pathway that their identifiers have in BiGG, VMH, KEGG or MetaCyc, so a group may be only a fragment of its pathway.

reaction | equation | compartment | EC | gene rule | PMID
ATPS4rpp: ATP synthase (four protons for one ATP) (periplasm) | ADP [cytosol] + 4 H+ [periplasm] + Phosphate [cytosol] <=> ATP [cytosol] + H2O [cytosol] + 3 H+ [cytosol] | several | 3.6.3.14 | k141_12_113 and k141_12_114 and k141_12_115 | -
CA2abc: Calcium transport via ABC system | ATP [cytosol] + Calcium [extracellular space] + H2O [cytosol] => ADP [cytosol] + Calcium [cytosol] + H+ [cytosol] + Phosphate [cytosol] | several | 3.6.3.8 | k141_4_2 | -
NADTRHD: NAD transhydrogenase | NAD+ + NADPH => NADH + NADP+ | cytosol | 1.6.1.1, 1.6.1.2, 1.6.1.3 | k141_14_91 or (k141_14_89 and k141_14_91) or (k141_14_89 and k141_14_90 and k141_14_91) | -
PPK: Polyphosphate kinase | ATP + Phosphate => ADP + Diphosphate | cytosol | - | k141_14_262 or k141_14_756 | -
PPK2: Polyphosphate kinase | ATP + Diphosphate => ADP + Inorganic triphosphate | cytosol | - | k141_14_262 or k141_14_756 | -
SUCD4: Succinate dehyrdogenase | FADH2 + Ubiquinone-8 => FAD + Ubiquinol-8 | cytosol | - | k141_14_244 and k141_14_245 | -
SUCDi: Succinate dehydrogenase (irreversible) | Ubiquinone-8 + Succinate => Fumarate + Ubiquinol-8 | cytosol | - | k141_14_244 or (k141_14_244 and k141_14_245) | -
THD2pp: NAD(P) transhydrogenase (periplasm) | 2 H+ [periplasm] + NADH [cytosol] + NADP+ [cytosol] => 2 H+ [cytosol] + NAD+ [cytosol] + NADPH [cytosol] | several | 1.6.1.1 | k141_14_89 and k141_14_91 | -
TRDR: Thioredoxin reductase (NADPH) | H+ + NADPH + Oxidized thioredoxin => NADP+ + Reduced thioredoxin | cytosol | 1.6.4.5, 1.8.1.9 | k141_12_17 or k141_14_889 or k141_6_25 or (k141_12_17 and k141_14_889) | -
NADPHQR3: NADPH Quinone Reductase (Menaquinone-8) | H+ + Menaquinone 8 + NADPH => Menaquinol 8 + NADP+ | cytosol | - | k141_14_59 | -
TTONR1pp: Trithionate Reductase | Menaquinol 8 [cytosol] + Trithionate [periplasm] => 4 H+ [cytosol] + Menaquinone 8 [cytosol] + Sulfite [periplasm] + Thiosulfate [periplasm] | several | - | - | -

Genes: k141_12_113, k141_12_114, k141_12_115, k141_4_2, k141_14_59, k141_14_91, k141_14_89, k141_14_90, k141_14_262, k141_14_756, k141_14_244, k141_14_245, k141_12_17, k141_14_889, k141_6_25